GCF_000008545.1_ASM854v1 (knightmare0227/DuoMet): genome-scale metabolic model of an organism or community that the file does not name
File GCF_000008545.1_ASM854v1.xml in the GitHub repository knightmare0227/DuoMet.
Description: This model was built with CarveMe version 1.5.1

The model has 1339 reactions, 989 metabolites and 645 genes. Metabolites by compartment: cytosol 667, extracellular space 173, periplasm 149.
The model file names no subsystems; reactions are grouped by the subsystem or pathway that their identifiers have in BiGG, VMH, KEGG or MetaCyc, so a group may be only a fragment of its pathway.

Subsystems (reactions, genes):
- Exchange and demand reactions: 168, 0
- Transport: 110, 129
- Transport, Inner Membrane: 100, 30
- Glycerophospholipid metabolism: 82, 9
- Alternate Carbon Metabolism: 77, 63
- Nucleotide Salvage Pathway: 72, 48
- Cofactor and Prosthetic Group Biosynthesis: 69, 51
- Transport, Outer Membrane Porin: 42, 0
- Cell Envelope Biosynthesis: 29, 13
- Transport, extracellular: 28, 19
- Arginine and proline metabolism: 24, 22
- Purine and Pyrimidine Biosynthesis: 22, 27
- Glycolysis / Gluconeogenesis: 21, 26
- Murein Recycling: 19, 4
- Tyrosine, Tryptophan, and Phenylalanine Metabolism: 19, 19
- Inorganic Ion Transport and Metabolism: 19, 5
- Amino Acid Metabolism: 16, 4
- Valine, leucine, and isoleucine metabolism: 16, 12
- Methionine Metabolism: 16, 11
- Histidine metabolism: 15, 14
- Murein Biosynthesis: 13, 7
- ATP-driven transport: 12, 15
- Threonine and Lysine Metabolism: 11, 9
- Transport, Outer Membrane: 11, 1
- Pentose phosphate pathway: 11, 12
- Folate Metabolism: 10, 12
- Cysteine Metabolism: 9, 9
- Pyruvate metabolism: 9, 11
- Reactions with no subsystem: 9, 7
- Xenobiotic tolerance: 9, 1
- Membrane Lipid Metabolism: 8, 6
- Citric Acid Cycle: 8, 11
- Cofactor and Prosthetic Group Metabolism: 8, 7
- Oxidative Phosphorylation: 7, 5
- Alternate Carbon and Nitrogen source, Amines and Polyamines Metabolism: 7, 0
- Mannan Metabolism: 7, 4
- Aromatic Compounds Degradation, B Ketoadipate pathway: 6, 1
- Secondary transporters: 6, 2
- Glycine and Serine Metabolism: 6, 6
- Nitrogen metabolism: 6, 3
- Metabolite Repair: 6, 1
- Fructose and mannose metabolism: 5, 3
- Nucleotide Metabolism: 5, 1
- Purine metabolism: 5, 2
- Starch and sucrose metabolism: 5, 5
- Transport of unknown mechanism: 5, 0
- Pyrimidine metabolism: 5, 3
- Heavy Metal Tolerance: 5, 2
- Xylan Metabolism: 5, 6
- Butanoate metabolism: 4, 4
- Lysine biosynthesis: 4, 4
- Alanine and Aspartate Metabolism: 4, 6
- Transport, solvent extrusion: 4, 3
- Fatty Acid Metabolism: 4, 0
- Fatty acid synthesis: 4, 7
- Iron uptake and metabolism: 4, 1
- Glutamate metabolism: 4, 10
- NAD Metabolism: 4, 4
- Alternate Carbon and Nitrogen source, D Amino acids Metabolism: 3, 0
- Transport, ABC system: 3, 5
- Nucleotides: 3, 0
- Carbohydrates and related molecules: 3, 3
- Phenylalanine, tyrosine and tryptophan biosynthesis: 3, 2
- Aromatic Compound degradation: 3, 1
- Cell Envelope Biosynthesis, Cellulose Metabolism: 3, 0
- Cellulose Metabolism: 3, 2
- Folate biosynthesis: 3, 1
- Valine, leucine and isoleucine degradation: 3, 1
- Stickland Reaction: 3, 1
- Selenoamino acid metabolism: 2, 0
- Thiamine metabolism: 2, 2
- TCA cycle: 2, 1
- Arabinogalactan biosynthesis: 2, 1
- Methylglyoxal Metabolism: 2, 4
- Sulfur metabolism: 2, 1
- Nicotinate and nicotinamide metabolism: 2, 2
- Aromatic Compounds Degradation, Phenylacetyl CoA Catabolom: 2, 1
- PEP-dependent transporter: 2, 0
- Glyoxylate and dicarboxylate metabolism: 2, 3
- Pyrimidine catabolism: 2, 1
- Riboflavin metabolism: 2, 2
- Phosphate and sulfur: 2, 0
- Membrane bioenergetics: 2, 2
- Oxidoreduction of electron transfer metabolites: 2, 2
- Galactose metabolism: 2, 3
- Glycine, serine and threonine metabolism: 2, 5
- Glucan Metabolism: 2, 4
- Carbohydrate Metabolism: 2, 2
- Central Metabolism: 2, 2
- Channel-type facilitator: 2, 5
- Anaplerotic Reactions: 2, 3
- Mannitol Metabolism: 2, 1
- Biomass and maintenance functions: 2, 2
- Vitamin B6 metabolism: 2, 1
- Alternate Carbon: 1, 1
- Alternate Carbon and Nitrogen source, Dipeptide Metabolism: 1, 0
- Benzoate degradation: 1, 0
- Pentose and glucuronate interconversions: 1, 1
- Alternate Carbon, Butanediol Metabolism: 1, 1
- Pyruvate Met: 1, 1
- Coenzymes and prosthetic groups: 1, 1
- IMP Biosynthesis: 1, 2
- Glycerolipid metabolism: 1, 2
- Pyrimidine Biosynthesis: 1, 2
- Energy Metabolism: 1, 2
- One carbon pool by folate: 1, 1
- Putative Transporters: 1, 0
- Glyoxylate Metabolism: 1, 0
- Nitrite metabolism: 1, 1
- Sulfite metabolism: 1, 0
- Lipids: 1, 1
- Fatty acid elongation: 1, 1
- Laminarine Metabolism: 1, 2
- Photosynthesis: 1, 1
- Cysteine and methionine metabolism: 1, 1
- Lipid Metabolism: 1, 1
- Other: 1, 0
- Other Amino Acid Metabolism: 1, 0
- D-Arginine and D-ornithine metabolism: 1, 1
- Photorespiration/Glyoxylate Degredation: 1, 1
- Propanoate metabolism: 1, 2
- Translation: 1, 0
- Raffinose Metabolism: 1, 1
- Amino acids and related molecules: 1, 0
- Glycogen and sucrose metabolism: 1, 1
- Alanine, aspartate and glutamate metabolism: 1, 1
- Energy Production and Conversion: 1, 0
- Sulfur Cysteine and methionine metabolism: 1, 0
- Aminosugar metabolism: 1, 2
- Peptidoglycan Metabolism: 1, 1
- Cell Wall/Membrane/Envelope Metabolism: 1, 0

Biomass reaction Biomass reaction: 0.000223 10-Formyltetrahydrofolate + 0.513689 L-Alanine + 0.000223 S-Adenosyl-L-methionine + 0.295792 L-Arginine + 0.241055 L-Asparagine + 0.241055 L-Aspartate + 54.1248 ATP + 0.005205 Calcium + 0.005205 Chloride + 0.000576 Coenzyme A + 0.0001 Co2+ + 0.133508 CTP + 0.000709 Copper + 0.09158 L-Cysteine + 0.026166 DATP + 0.027017 DCTP + 0.027017 DGTP + 0.026166 DTTP + 0.000223 Flavin adenine dinucleotide oxidized + 0.006715 Fe2+ + 0.007808 Iron (Fe3+) + 0.26316 L-Glutamine + 0.26316 L-Glutamate + 0.612638 Glycine + 0.215096 GTP + 48.6015 H2O + 0.094738 L-Histidine + 0.290529 L-Isoleucine + 0.195193 Potassium + 0.450531 L-Leucine + 0.343161 L-Lysine + 0.153686 L-Methionine + 0.008675 Magnesium + 0.000223 5,10-Methylenetetrahydrofolate + 0.000691 Manganese + 0.0001 Menaquinol 8 + 0.001831 Nicotinamide adenine dinucleotide + 0.000447 Nicotinamide adenine dinucleotide phosphate + 0.185265 L-Phenylalanine + 0.221055 L-Proline + 0.000223 Pyridoxal 5'-phosphate + 0.000223 Riboflavin C17H20N4O6 + 0.215792 L-Serine + 0.004338 Sulfate + 0.000223 5,6,7,8-Tetrahydrofolate + 0.000223 Thiamine diphosphate + 0.253687 L-Threonine + 0.056843 L-Tryptophan + 0.137896 L-Tyrosine + 0.1 Undecaprenyl-diphospho-N-acetylmuramoyl-(N-acetylglucosamine)-L-ala-D-glu-meso-2,6-diaminopimeloyl-D-ala-D-ala + 0.144104 UTP + 0.423162 L-Valine + 0.000341 Zinc => 53.95 ADP + 53.95 H+ + 53.9457 Phosphate + 0.773903 Diphosphate